SRR9205724.asm1 (Gibbons-Lab/2021_microbiome_course_data): Selenoamino acid metabolism
Organism: an organism or community that the file does not name
6 reactions and 6 genes.
The model file names no subsystems; reactions are grouped by the subsystem or pathway that their identifiers have in BiGG, VMH, KEGG or MetaCyc, so a group may be only a fragment of its pathway.

1. Se-Adenosylselenohomocysteine hydrolase (SEAHCYSHYD), EC 3.3.1.1
   H2O + Se-Adenosylselenohomocysteine => Adenosine + Selenohomocysteine  (cytosol)
   Genes: k141_26_38
   MetaNetX MNXR104302

2. Se-Adenosylselenohomocysteine hydrolase (SEAHCYSHYD_1), EC 3.3.1.1
   H2O + Se-Adenosylselenohomocysteine <=> Adenosine + Selenohomocysteine  (cytosol)
   Genes: k141_26_38
   MetaNetX MNXR104302

3. Selenate adenylyltransferase (SELADT), EC 2.7.7.4
   ATP + H+ + Selenate => Adenylylselenate + Diphosphate  (cytosol)
   Genes: k141_93_24 or (k141_93_22 and k141_93_23)
   MetaNetX MNXR104310

4. Adenylyl-selenate kinase (ADSELK), EC 2.7.1.25
   Adenylylselenate + ATP => 3'-Phosphoadenylylselenate + ADP + H+  (cytosol)
   Genes: k141_93_24 or (k141_93_22 and k141_93_23)
   MetaNetX MNXR95491

5. O3-Acetyl-L-serine acetate-lyase (adding hydrogen sulfide), cytosol (ACSERL), EC 2.5.1.47
   O-Acetyl-L-serine + Selenide => Acetate + Selenocysteine  (cytosol)
   Genes: k141_13_7
   KEGG R03601; MetaNetX MNXR95414

6. Selenocysteine lyase (nadph) (SELCYSLY3)
   NADPH + Selenocysteine => L-Alanine + NADP+ + Selenide  (cytosol)
   Genes: k141_103_5
   MetaNetX MNXR104313